One subsystem of Brevundimonas-naejangsanensis (paromita98/RECONSTRUCTION-OF-GENOME-SCALE-METABOLIC-MODEL), a genome-scale metabolic model of Brevundimonas naejangsanensis: 3 reactions and 3 genes.

1. 3-aminopropanal:NAD+ oxidoreductase, EC 1.2.1.5
   2 H+ + NADH + beta-Alanine <-> H2O + NAD + 3-Aminopropanal  (cytosol)
   Genes: NZ_CP032707_1_1326563_1327969 or NZ_CP032707_1_1634255_1632834 or NZ_CP032707_1_2027295_2025856

2. 4-aminobutanal:NAD+ 1-oxidoreductase, EC 1.2.1.3, 1.1.1.70
   H2O + NAD + 4-Aminobutanal -> 2 H+ + NADH + GABA  (cytosol)
   Genes: NZ_CP032707_1_1326563_1327969 or NZ_CP032707_1_1634255_1632834 or NZ_CP032707_1_2027295_2025856

3. 1-pyrroline dehydrogenase, EC 1.2.1.19, 1.5.1.35
   2 H2O + NAD + 1-Pyrroline -> 2 H+ + NADH + GABA  (cytosol)
   Genes: NZ_CP032707_1_1634255_1632834 or NZ_CP032707_1_2027295_2025856

Genes: NZ_CP032707_1_1326563_1327969, NZ_CP032707_1_1634255_1632834, NZ_CP032707_1_2027295_2025856

Subsystem: putrescine degradation IV